Exchange and demand reactions in an organism or community that the file does not name
Subsystem of bsubtilis (hollowjellyfish0405/GEM-Analysis-gapseq-AlphaGEM-Zebrafish), a genome-scale metabolic model of an organism or community that the file does not name. It holds 211 reactions.

Boundary reactions, extracellular space, both ways: H2O; Phosphate; D-Glucose; Mn2+; Zn2+; Co2+; fe3; H+; Na+; NH3; Ca2+; Cd2+; chromate; Cu2+; Fe2+; K+; Sulfate; Cl-; Hg2+; Mg; Arsenate; CO2; O2.
Boundary reactions, extracellular space, leaves the system: NO; Nitrite; TRHL; Glycochenodeoxycholate; Glycine; Chenodiol; Glycocholate; Cholate; L-Glutamate; Heme; L-Lysine; L-Aspartate; L-Arginine; L-Glutamine; Ornithine; Choline; D-Ribose; Galactose; Putrescine; L-Histidine; L-Proline; Xylose; L-Valine; L-Threonine; Maltose; Nitrate; Taurine; L-Arabinose; Ni2+; Spermidine; Thiamin; BET; crotonobetaine; Uracil; Uridine; XAN; Guanosine; L-Malate; Citrate; L-Alanine; L-Methionine; BIOT; Riboflavin; L-Cysteine; L-Leucine; L-Isoleucine; L-Tyrosine; L-Phenylalanine; L-Serine; PAN; Inosine; Adenosine; Pyruvate; Glycolate; N-Acetyl-D-glucosamine; Acetate; 2-Oxoglutarate; D-Alanine; Arsenite; L-Asparagine; CELB; Cytosine; Formate; D-Fructose; Fumarate; GABA; GLUM; gamma-butyrobetaine; GLCN; D-Glucarate; Glycerol-3-phosphate; Glycerol; L-Inositol; LACT; L-Lactate; Amylotriose; D-Mannose; D-Mannitol; Molybdate; Propionate; Puromycin; L-Rhamnose; Salicin; Sorbitol; D-Serine; Succinate; Sucrose; L-Tryptophan; D-Galacturonate; 2-keto-3-deoxygluconate; Allantoin; Butyrate; Ribitol; L-Fucose; Carnitine; Deoxyguanosine; D-Lactate; Deoxyuridine; Decanoate; ddca; Myristic acid; tetradecenoate; Palmitate; hexadecenoate; ocdca; octadecenoate; Hexanoate; octanoate; D-Galactonate; H2; L-Idonate; kdo2-lipid a; Maltotetraose; S-Adenosyl-L-methionine; Pb; 4-Hydroxyphenylacetate; D-Arabinose; CoA; Maltoheptaose; Maltodextrin; Benzoate; Xylitol; 4-Hydroxybenzoate; Itaconate; 2-Hydroxybutyrate; mql7; Menaquinone 7; methymenaquinol 7; methylmenaquinone 7; Stachyose; Oxalate; (2,1-beta-D-fructan); Deoxycholate; beta-Lactose; Lacto-N-biose; Folate; Maltotridecaose-e0; Maltooctaose-e0; Maltohexaose-e0; Maltoundecaose-e0; starch (n=27, 3xalpha1-6, 23xalpha1-4)-e0; starch (n=19, 3xalpha1-6, 15xalpha1-4)-e0; N-Acetyl-D-chondrosamine; (5beta,7alpha,12alpha)-7,12-dihydroxy-3-oxocholan-24-oate; (3beta,5beta,7alpha,12alpha)-3,7,12-trihydroxycholan-24-oate; 6-deoxy-6-sulfo-D-glucopyranose; (S)-2,3-Dihydroxypropane-1-sulfonate-e0; Cellulose; Cellotetraose; Cellulose-e0.
Boundary reactions, extracellular space, leaves the system: Xylan-b-1-4-e0; Xylooligo-b-1-4-e0; 5-Methylthio-D-ribose; Urea; (R)-1,2-Propanediol; 1,2-Propanediol; Acetaldehyde; HCN; DMSO; Methyl sulfide; Ethanol; Formaldehyde; D-Glyceraldehyde; H2O2; H2S; indol; Nitrous oxide; Propanal; (CH3)3NO; MTTL; Methane; CO; Methanol; N2; hn; n-Butanol; Acetone; 1,3-Propanediol; Glycogen; Melibiose; Glucuronate; NAD; NADP; GTP; Taurochenodeoxycholate; Agmatine.
Boundary reactions, cytosol, leaves the system: p-Cresol; Biomass.